AA6 (Toepfer-Lab/C7-maize-syncom): Tyrosine metabolism
Organism: an organism or community that the file does not name
6 reactions and 9 genes.
The model file names no subsystems; reactions are grouped by the subsystem or pathway that their identifiers have in BiGG, VMH, KEGG or MetaCyc, so a group may be only a fragment of its pathway.

1. 4 Hydroxyphenylpyruvateoxygen oxidoreductase (34HPPOR), EC 1.13.11.27
   3-(4-Hydroxyphenyl)pyruvate + O2 -> CO2 + Homogentisate  (cytosol)
   Genes: WP_079214317.1

2. Homogentisateoxygen 1 2 oxidoreductase  decyclizing (HGNTOR), EC 1.13.11.5
   Homogentisate + O2 -> 4 Maleylacetoacetate + H+  (cytosol)
   Genes: WP_079216273.1

3. Maleylacetoacetate isomerase (MACACI), EC 5.2.1.2
   4 Maleylacetoacetate -> 4 Fumarylacetoacetate  (cytosol)
   Genes: WP_079214326.1 or WP_079216269.1 or WP_079216780.1 or WP_079217806.1

4. Fumarylacetoacetase (FUMAC), EC 3.7.1.2
   4 Fumarylacetoacetate + H2O -> Acetoacetate + Fumarate + H+  (cytosol)
   Genes: WP_079216271.1

5. 2-hydroxyhepta-2,4-diene-1,7-dioate isomerase (HHDDI)
   2-Hydroxyhepta-2-4-dienedioate <-> 2-Oxohept-3-ene-1,7-dioate  (cytosol)
   Genes: WP_338034032.1

6. 2-oxo-hept-3-ene-1,7-dioate hydratase (OHEDH), EC 4.2.1.-
   2-Oxohept-3-ene-1,7-dioate + H2O -> 2,4-Dihydroxyhept-2-enedioate  (cytosol)
   Genes: WP_079219287.1